D-fructuronate degradation in an organism or community that the file does not name
Subsystem of filtered-Reactions.tbl (DriesClose/Validation-PaRMMoSaHN), a genome-scale metabolic model of an organism or community that the file does not name. It holds 7 reactions and 4 genes.

- NAD + D-Mannonate ⇌ H+ + NADH + D-Fructuronate in the cytosol. D-Mannonate:NAD+ 5-oxidoreductase (EC 1.1.1.57), encoded by MAHDIM_09210.
- D-Mannonate → H2O + 2-keto-3-deoxygluconate in the cytosol. D-mannonate hydro-lyase (EC 4.2.1.8), encoded by MAHDIM_09205.
- ATP + 2-keto-3-deoxygluconate → H+ + ADP + 2-Keto-3-deoxy-6-phosphogluconate in the cytosol. ATP:2-dehydro-3-deoxy-D-gluconate 6-phosphotransferase (EC 2.7.1.178, 2.7.1.45), encoded by MAHDIM_09185.
- 2-Keto-3-deoxy-6-phosphogluconate ⇌ Pyruvate + Glyceraldehyde3-phosphate in the cytosol. 2-dehydro-3-deoxy-D-gluconate-6-phosphate D-glyceraldehyde-3-phosphate-lyase (EC 4.1.2.55, 4.1.2.14), no gene assigned.
- 2-Dehydro-3-deoxy-D-galactonate 6-phosphate ⇌ Pyruvate + Glyceraldehyde3-phosphate in the cytosol. 2-dehydro-3-deoxy-D-galactonate-6-phosphate D-glyceraldehyde-3-phosphate-lyase (pyruvate-forming) (EC 4.1.2.55, 4.1.2.14), no gene assigned.
- (2R)-2-hydroxy-4-oxopentanedioate ⇌ Pyruvate + Glyoxalate in the cytosol. D-4-Hydroxy-2-oxoglutarate glyoxylate-lyase (EC 4.1.2.55, 4.1.2.14), encoded by MAHDIM_03765.
- ATP + 2-keto-3-deoxygluconate → H+ + ADP + 2-Dehydro-3-deoxy-D-galactonate 6-phosphate in the cytosol. ATP:2-dehydro-3-deoxy-D-gluconate 6-phosphotransferase (EC 2.7.1.178, 2.7.1.45), encoded by MAHDIM_09185.